Pathway: Nucleotide metabolism - Candidatus Phytoplasma vitis
KEGG pathway pvh01232
Organism: Candidatus Phytoplasma vitis (Prokaryotes > Bacteria > Mycoplasmatota > Phytoplasma)
Projected from a reference pathway through KEGG orthologs, so not all of it need apply to this organism.
Only part of this genome's gene assignments is listed here.
Class: Pathway map

## Deoxyribonucleotide biosynthesis, ADP/GDP/CDP/UDP => dATP/dGTP/dCTP/dUTP (module M00053, partly present)
1. ADP => dADP. dADP + Thioredoxin disulfide + H2O <=> Thioredoxin + ADP (R02017, EC 1.17.4.1). Catalysed by ribonucleoside-diphosphate reductase alpha chain: nrdE (M6G77_02740); ribonucleoside-diphosphate reductase beta chain: nrdF (M6G77_01110).
2. dADP <=> dATP. Reaction R01137.
3. New starting compound: GDP => dGDP. dGDP + Thioredoxin disulfide + H2O <=> GDP + Thioredoxin (R02019, EC 1.17.4.1). Catalysed by ribonucleoside-diphosphate reductase alpha chain: nrdE; ribonucleoside-diphosphate reductase beta chain: nrdF.
4. dGDP <=> dGTP. Reaction R01857.
5. New starting compound: CDP => dCDP. dCDP + Thioredoxin disulfide + H2O <=> Thioredoxin + CDP (R02024, EC 1.17.4.1). Catalysed by ribonucleoside-diphosphate reductase alpha chain: nrdE; ribonucleoside-diphosphate reductase beta chain: nrdF.
6. dCDP <=> dCTP. Reaction R02326.
7. New starting compound: UDP <=> dUDP. dUDP + Thioredoxin disulfide + H2O <=> Thioredoxin + UDP (R02018, EC 1.17.4.1). Catalysed by ribonucleoside-diphosphate reductase alpha chain: nrdE; ribonucleoside-diphosphate reductase beta chain: nrdF.
8. dUDP <=> dUTP. Reaction R02331.

## Further reactions
  dTMP => dTDP. ATP + dTMP <=> ADP + dTDP (R02094, EC 2.7.4.9). Catalysed by dTMP kinase: tmk (M6G77_01710).
  AMP <=> ADP. ATP + AMP <=> 2 ADP (R00127, EC 2.7.4.3). Catalysed by adenylate kinase: M6G77_02500.
  GMP <=> GDP. ATP + GMP <=> ADP + GDP (R00332, EC 2.7.4.8). Catalysed by guanylate kinase: gmk (M6G77_01890).
  UMP <=> UDP. ATP + UMP <=> ADP + UDP (R00158, EC 2.7.4.22). Catalysed by uridylate kinase: pyrH (M6G77_02095).
  dGMP <=> dGDP. ATP + dGMP <=> ADP + dGDP (R02090, EC 2.7.4.8). Catalysed by guanylate kinase: gmk.
  dUMP => dUDP. ATP + dUMP <=> ADP + dUDP (R02098, EC 2.7.4.9). Catalysed by dTMP kinase: tmk.
  dAMP <=> dADP. ATP + dAMP <=> ADP + dADP (R01547, EC 2.7.4.3). Catalysed by adenylate kinase: M6G77_02500.
